Ethylbenzene degradation in Aeromonas veronii (strain B565)
Subsystem of Path2Models BMID000000140657, a genome-scale metabolic model of Aeromonas veronii (strain B565). It holds 1 reaction and 3 genes.
The model assigns no subsystems; reactions are grouped by the KEGG pathway of their KEGG reaction, so a group may be only a fragment of its pathway. Arrows are two-way because the pipeline did not curate directions.

1. R05506, EC 2.3.1.-, 2.3.1.16
   CoA + 3-oxo-3-phenylpropionyl-CoA <=> acetyl-CoA(4-) + benzoyl-CoA  (intracellular)
   Genes: B565_2038 or B565_3935 or MetaCyc_GHKF_2108_MONOMER